One subsystem of AGORA2 Streptococcus pneumoniae MNZ11b, a genome-scale metabolic model of Streptococcus pneumoniae MNZ11b, version 2.01: 18 reactions and 16 genes.

reaction | equation | compartment | EC | gene rule | PMID
2-dehydro-3-deoxy-D-gluconate-6-phosphate | 2-Dehydro-3-deoxy-D-gluconate 6-phosphate <=> Glyceraldehyde 3-phosphate + Pyruvate | cytosol | 4.1.2.14 | 1315307.3.883_1.peg | -
2-Deoxy-D-ribose-5-phosphate acetaldehyde-lyase | 2-deoxy-D-ribose 5-phosphate(2-) <=> Acetaldehyde + Glyceraldehyde 3-phosphate | cytosol | 4.1.2.4 | SP3UMMC_RS0108145 | -
Transketolase | alpha-D-Ribose 5-phosphate + D-xylulose 5-phosphate(2-) <=> Glyceraldehyde 3-phosphate + Sedoheptulose 7-phosphate | cytosol | 2.2.1.1 | 1315307.3.147_42.peg or 1315307.3.376_43.peg or 1315307.3.377_44.peg | -
Transketolase | D-Erythrose 4-phosphate + D-xylulose 5-phosphate(2-) <=> D-Fructose 6-phosphate + Glyceraldehyde 3-phosphate | cytosol | 2.2.1.1 | 1315307.3.147_42.peg or 1315307.3.376_43.peg or 1315307.3.377_44.peg | -
ATPSedoheptulose 7-phosphate 1-phosphotransferase | ATP + Sedoheptulose 7-phosphate => ADP + H+ + Sedoheptulose 1,7-bisphosphate | cytosol | 2.7.1.11 | SP3UMMC_RS0102645 | -
Sedoheptulose 1,7-bisphosphate D-glyceraldehyde-3-phosphate-lyase | Sedoheptulose 1,7-bisphosphate <=> Dihydroxyacetone phosphate + D-Erythrose 4-phosphate | cytosol | 4.1.2.13 | SP3UMMC_RS0108445 | -
beta-D-Glucose-6-phosphateNADP+ 1-oxoreductase | beta-D-glucose 6-phosphate + NADP+ <=> 6-phospho-D-glucono-1,5-lactone + H+ + NADPH | cytosol | 1.1.1.49 | 1315307.3.672_46.peg | -
6-Phosphogluconolactonase | 6-phospho-D-glucono-1,5-lactone + H2O => 6-Phospho-D-gluconate + H+ | cytosol | 3.1.1.31 | 1315307.3.1074_32.peg | -
Phosphogluconate Dehydrogenase | 6-Phospho-D-gluconate + NADP+ => CO2 + NADPH + D-ribulose 5-phosphate(2-) | cytosol | 1.1.1.351, 1.1.1.44 | 1315307.3.1232_18.peg | -
Ribulose 5-Phosphate 3-Epimerase | D-ribulose 5-phosphate(2-) <=> D-xylulose 5-phosphate(2-) | cytosol | 5.1.3.1 | SP3UMMC_RS0101115 | -
Ribose-5-Phosphate Isomerase | alpha-D-Ribose 5-phosphate <=> D-ribulose 5-phosphate(2-) | cytosol | 5.3.1.6 | SP3UMMC_RS0108075 | -
glucose 6-phosphate dehydrogenase | D-Glucose 6-phosphate + NADP+ => 6-phospho-D-glucono-1,5-lactone + H+ + NADPH | cytosol | - | 1315307.3.672_46.peg | -
Phosphopentomutase | alpha-D-Ribose 1-phosphate <=> alpha-D-Ribose 5-phosphate | cytosol | 5.4.2.-, 5.4.2.2, 5.4.2.7 | SP3UMMC_RS0108080 | -
Phosphoribosylpyrophosphate Synthetase | ATP + alpha-D-Ribose 5-phosphate <=> AMP + H+ + 5-Phospho-alpha-D-ribose 1-diphosphate | cytosol | 2.7.6.1 | SP3UMMC_RS0108690 or SP3UMMC_RS0110595 | -
L-ribulokinase (L-ribulose) | ATP + L-Ribulose => ADP + H+ + L-Ribulose 5-phosphate | cytosol | 2.7.1.16 | - | -
Xylitol Dehydrogenase (D-Xyulose-Forming) | NAD+ + xylitol <=> H+ + NADH + D-xylulose | cytosol | 1.1.1.9 | SP3UMMC_RS0106660 | -
Xylulokinase | ATP + D-xylulose => ADP + H+ + D-xylulose 5-phosphate(2-) | cytosol | 2.7.1.17 | - | -
2-Deoxy-D-Ribose 1-Phosphate 1, 5-Phosphomutase Ec:5.4.2.7 | 2-Deoxy-D-ribose 1-phosphate <=> 2-deoxy-D-ribose 5-phosphate(2-) | cytosol | 5.4.2.7 | SP3UMMC_RS0108080 | -

Subsystem: Pentose phosphate pathway